AGORA2 Clostridioides difficile M68: Terpenoid backbone biosynthesis
Organism: Clostridioides difficile M68
15 reactions and 14 genes.

1. 1-deoxy-D-xylulose 5-phosphate synthase, EC 4.1.3.37
   Glyceraldehyde 3-phosphate + H+ + Pyruvate => CO2 + 1-deoxy-D-xylulose 5-phosphate  (cytosol)
   Genes: 699037.5.1235.peg

2. 1-deoxy-D-xylulose reductoisomerase, reversible, EC 1.1.1.267
   1-deoxy-D-xylulose 5-phosphate + H+ + NADPH <=> 2-C-methyl-D-erythritol 4-phosphate + NADP+  (cytosol)
   Genes: CDM68_RS10970 or WP_003430604.1

3. 2-C-methyl-D-erythritol 4-phosphate cytidylyltransferase, EC 2.7.7.60
   2-C-methyl-D-erythritol 4-phosphate + CTP + H+ => 4-(cytidine 5-diphospho)-2-C-methyl-D-erythritol + Diphosphate  (cytosol)
   Genes: CDM68_RS00360 or WP_021393090.1

4. 4-(cytidine 5-diphospho)-2-C-methyl-D-erythritol kinase, EC 2.7.1.148
   4-(cytidine 5-diphospho)-2-C-methyl-D-erythritol + ATP => 2-phospho-4-(cytidine 5-diphospho)-2-C-methyl-D-erythritol + ADP + H+  (cytosol)
   Genes: CDM68_RS18450

5. 2-C-methyl-D-erythritol 2,4-cyclodiphosphate synthase, EC 4.6.1.12
   2-phospho-4-(cytidine 5-diphospho)-2-C-methyl-D-erythritol => 2-C-methyl-D-erythritol 2,4-cyclodiphosphate + CMP  (cytosol)
   Genes: ispF or CDM68_RS00365

6. 2C-methyl-D-erythritol 2,4 cyclodiphosphate dehydratase, EC 1.17.7.1
   2-C-methyl-D-erythritol 2,4-cyclodiphosphate + NADH => 1-hydroxy-2-methyl-2-(E)-butenyl 4-diphosphate + H2O + NAD+  (cytosol)
   Genes: CDM68_RS10960

7. 1-hydroxy-2-methyl-2-(E)-butenyl 4-diphosphate reductase (dmpp), EC 1.17.1.2
   1-hydroxy-2-methyl-2-(E)-butenyl 4-diphosphate + H+ + NADH => Dimethylallyl diphosphate + H2O + NAD+  (cytosol)
   Genes: WP_003430325.1 or CDM68_RS09535

8. 4-hydroxy-3-methylbut-2-enyl diphosphate reductase (NADP), reversible, EC 1.17.1.2
   1-hydroxy-2-methyl-2-(E)-butenyl 4-diphosphate + H+ + NADPH <=> Dimethylallyl diphosphate + H2O + NADP+  (cytosol)
   Genes: WP_003430325.1 or CDM68_RS09535

9. dimethylallyl-diphosphate:leachianone-G 2-dimethylallyltransferase
   Dimethylallyl diphosphate + Leachianone G <=> Diphosphate + Sophoraflavanone G  (cytosol)
   Genes: CDM68_RS10190 or WP_021394105.1

10. 1-hydroxy-2-methyl-2-(E)-butenyl 4-diphosphate reductase (ipdp), EC 1.17.1.2
   1-hydroxy-2-methyl-2-(E)-butenyl 4-diphosphate + H+ + NADH => H2O + Isopentenyl diphosphate + NAD+  (cytosol)
   Genes: CDM68_RS09535 or WP_003430325.1

11. geranylgeranyltranstransferase, EC 2.5.1.81
   2-trans,6-trans,10-trans-geranylgeranyl diphosphate(3-) + Isopentenyl diphosphate => all-trans-Pentaprenyl diphosphate + Diphosphate  (cytosol)
   Genes: CDM68_RS16940

12. trans-pentaprenyltranstransferase, EC 2.5.1.90
   Isopentenyl diphosphate + all-trans-Pentaprenyl diphosphate => all-trans-Hexaprenyl diphosphate + Diphosphate  (cytosol)
   Genes: CDM68_RS16940

13. trans-hexaprenyltranstransferase, EC 2.5.1.30
   all-trans-Hexaprenyl diphosphate + Isopentenyl diphosphate => all-trans-Heptaprenyl diphosphate + Diphosphate  (cytosol)
   Genes: unknown gene and CDM68_RS16940

14. all-trans-Heptaprenyltransferase, EC 2.5.1.90
   all-trans-Heptaprenyl diphosphate + Isopentenyl diphosphate => all-trans-Octaprenyl diphosphate + Diphosphate  (cytosol)

15. isopentenyl-diphosphateNAD(P)+ oxidoreductase, EC 1.17.1.2
   1-hydroxy-2-methyl-2-(E)-butenyl 4-diphosphate + H+ + NADPH => H2O + Isopentenyl diphosphate + NADP+  (cytosol)
   Genes: WP_003430325.1 or CDM68_RS09535

Genes: CDM68_RS18450, WP_003430325.1, CDM68_RS09535, CDM68_RS10970, WP_003430604.1, 699037.5.1235.peg, CDM68_RS16940, CDM68_RS10190, WP_021394105.1, CDM68_RS10960, ispF, CDM68_RS00365, CDM68_RS00360, WP_021393090.1